Model Exported from COBRA Toolbox (emilpaulitz/PCM): MetaCyc:uracil degradation I (reductive)
Organism: an organism or community that the file does not name
3 reactions and 1 gene.

1. 5,6-Dihydrouracil:NADP+ oxidoreductase (R00978), EC 1.3.1.2
   NADP+ + 5,6-Dihydrouracil <=> NADPH + H+, proton + Uracil  (chloroplast)
   Genes: At3g17810

2. 3-ureidopropanoate amidohydrolase (R00905), EC 3.5.1.6
   H2O, water + H+, proton + 3-Ureidopropionate => CO2, carbon dioxide + Ammonia + beta-Alanine  (chloroplast)
   Note: Evidence and GPR from Uniprot or BRENDA

3. 5,6-dihydrouracil amidohydrolase (R02269), EC 3.5.2.2
   H2O, water + 5,6-Dihydrouracil <=> 3-Ureidopropionate  (chloroplast)
   Note: Evidence and GPR from Uniprot or BRENDA